One subsystem of EMBL GEMs Dehalobacterium formicoaceticum DMC, a genome-scale metabolic model of Dehalobacterium formicoaceticum DMC: 27 reactions and 12 genes.
The model file names no subsystems; reactions are grouped by the subsystem or pathway that their identifiers have in BiGG, VMH, KEGG or MetaCyc, so a group may be only a fragment of its pathway.

reaction | equation | compartment | EC | gene rule | PMID
Cadmium (+2) transport in via permease (no H+) | Cadmium [periplasm] => Cadmium [cytosol] | several | - | WP_089612542.1 | -
Cobalt transport in via permease (no H+) | Co2+ [periplasm] => Co2+ [cytosol] | several | - | WP_089612542.1 | -
Copper transport in via permease (no H+) | Cu2+ [periplasm] => Cu2+ [cytosol] | several | - | WP_089612542.1 | -
FMNH2-dependent monooxygenase (methanesulfonate) | Reduced FMN + Methanesulfonate + O2 => Formaldehyde + FMN + H+ + H2O + Sulfite | cytosol | 1.14.14.5 | - | -
Iron (II) transport via ABC system (periplasm) | ATP [cytosol] + H2O [cytosol] + Fe2+ [periplasm] => ADP [cytosol] + Fe2+ [cytosol] + H+ [cytosol] + Phosphate [cytosol] | several | - | WP_089608682.1 or WP_089612552.1 | -
Iron (+2) transport in via permease (no H+) | Fe2+ [periplasm] => Fe2+ [cytosol] | several | - | WP_089612542.1 | -
Ferric-dicitrate transport via ABC system (periplasm) | ATP [cytosol] + H2O [cytosol] + Fe(III)hydroxamate [periplasm] => ADP [cytosol] + Fe(III)hydroxamate [cytosol] + H+ [cytosol] + Phosphate [cytosol] | several | - | - | -
Fe(III)hydroxamate reductase | 2 Fe(III)hydroxamate + Reduced riboflavin => 2 Fe2+ + 2 Fe(III)hydoxamate, unloaded + 2 H+ + Riboflavin | cytosol | - | - | -
Fe(III)hydroxamate unloaded secretion | Fe(III)hydoxamate, unloaded [cytosol] + H+ [periplasm] => H+ [cytosol] + Fe(III)hydoxamate, unloaded [periplasm] | several | - | - | -
Fe(III)hydroxamate unloaded secretion (extracellular) | Fe(III)hydoxamate, unloaded [periplasm] + H+ [periplasm] => H+ [cytosol] + Fe(III)hydoxamate, unloaded [extracellular space] | several | - | - | -
Fe-enterobactin transport via ABC system (periplasm) | ATP [cytosol] + H2O [cytosol] + Fe-enterobactin [periplasm] => ADP [cytosol] + Fe-enterobactin [cytosol] + H+ [cytosol] + Phosphate [cytosol] | several | 3.6.3.34 | - | -
Fe-enterobactin reduction (Fe(III)-unloading) | 2 Fe-enterobactin + Reduced riboflavin => 2 Enterochelin + 2 Fe2+ + 2 H+ + Riboflavin | cytosol | - | - | -
Enterochelin transport (secretion periplasm) | Enterochelin [periplasm] + H+ [periplasm] => H+ [cytosol] + Enterochelin [extracellular space] | several | - | - | -
Ferroxidase | 4 Fe2+ + 4 H+ + O2 => 4 Fe3+ + 2 H2O | periplasm | 1.16.3.1 | - | -
Magnesium (Mg+2) ABC transporter (ubtake, periplasm) | ATP [cytosol] + H2O [cytosol] + Magnesium [periplasm] => ADP [cytosol] + H+ [cytosol] + Magnesium [cytosol] + Phosphate [cytosol] | several | 3.6.3.2 | WP_089609550.1 or WP_089609715.1 or WP_089611759.1 | -
Manganese transport in via permease (no H+) | Mn2+ [periplasm] => Mn2+ [cytosol] | several | - | WP_089612542.1 | -
Nitrious oxide transport (diffusion) | Nitrous oxide [periplasm] <=> Nitrous oxide [cytosol] | several | - | none (spontaneous) | -
Sodium proton antiporter (H:NA is 1.5) (periplasm) | 2 Sodium [cytosol] + 3 H+ [periplasm] => 3 H+ [cytosol] + 2 Sodium [periplasm] | several | - | - | -
Ammonia reversible transport (periplasm) | Ammonium [periplasm] <=> Ammonium [cytosol] | several | - | none (spontaneous) | -
Nitrite transport in via proton symport, reversible (periplasm) | H+ [periplasm] + Nitrite [periplasm] <=> H+ [cytosol] + Nitrite [cytosol] | several | - | - | -
O2 transport via diffusion (periplasm) | O2 [periplasm] <=> O2 [cytosol] | several | - | none (spontaneous) | -
Potassium transport in via proton symport (periplasm) | H+ [periplasm] + Potassium [periplasm] => H+ [cytosol] + Potassium [cytosol] | several | - | WP_089611849.1 | -
Potassium transport out via proton antiport (periplasm) | Potassium [cytosol] + H+ [periplasm] => H+ [cytosol] + Potassium [periplasm] | several | - | WP_089608626.1 | -
Nickle (Ni+2) transport out via proton antiport (periplasm) | Nickel [cytosol] + H+ [periplasm] => H+ [cytosol] + Nickel [periplasm] | several | - | - | -
Nickel transport via ABC system (uptake, periplasm) | ATP [cytosol] + H2O [cytosol] + Nickel [periplasm] => ADP [cytosol] + H+ [cytosol] + Nickel [cytosol] + Phosphate [cytosol] | several | 3.6.3.24 | WP_089609570.1 and WP_089609571.1 and WP_089612526.1 | -
Zinc (Zn+2) ABC transporter, efflux (periplasm) | ATP [cytosol] + H2O [cytosol] + Zinc [cytosol] => ADP [cytosol] + H+ [cytosol] + Phosphate [cytosol] + Zinc [periplasm] | several | 3.6.3.5 | WP_089611022.1 | -
Zinc transport in via permease (no H+) | Zinc [periplasm] => Zinc [cytosol] | several | - | WP_089612542.1 | -

Genes: WP_089612542.1, WP_089608682.1, WP_089612552.1, WP_089611849.1, WP_089608626.1, WP_089609550.1, WP_089609715.1, WP_089611759.1, WP_089609570.1, WP_089609571.1, WP_089612526.1, WP_089611022.1

Subsystem: Inorganic Ion Transport and Metabolism